pairedModel_5D01_Kbase.sbml_C1R06_Kbase (ashi198/FBA_analysis): Reactions with no subsystem (part 4 of 15)
Organism: an organism or community that the file does not name
2143 reactions.

- UDP glucose + inner core oligosaccharide lipid A -> 4 H plus + UDP + glucosyl inner core oligosaccharide lipid A in the cytosol_0. glucosyltransferase I LPS core synthesis, no gene assigned. PROTEIN_ASSOCIATION:Unknown
- H plus + L Tyrosine -> CO2 + Tyramine in the cytosol_0. L tyrosine carboxy lyase tyramine forming, no gene assigned. PROTEIN_ASSOCIATION:(5D01.fsa_assembly.RAST.CDS.745 or 5D01.fsa_assembly.RAST.CDS.778)
- Phosphate + N Ribosylnicotinamide <-> H plus + Ribose 1 phosphate + Nicotinamide in the cytosol_0. N Ribosylnicotinamide orthophosphate ribosyltransferase, no gene assigned. PROTEIN_ASSOCIATION:5D01.fsa_assembly.RAST.CDS.1062
- 2 H plus + H2O + Urea -> CO2 + 2 NH3 in the cytosol_0. Urea amidohydrolase, no gene assigned. PROTEIN_ASSOCIATION:((5D01.fsa_assembly.RAST.CDS.1648 and 5D01.fsa_assembly.RAST.CDS.1651 and 5D01.fsa_assembly.RAST.CDS.1650) or (5D01.fsa_assembly.RAST.CDS.1654 and 5D01.fsa_assembly.RAST.CDS.1652 and 5D01.fsa_assembly.RAST.CDS.1647 and 5D01.fsa_assembly.RAST.CDS.1653))
- H plus + ATP + Cobinamide -> Triphosphate + Adenosyl cobinamide in the cytosol_0. ATP cobinamide Cobeta adenosyltransferase, no gene assigned. PROTEIN_ASSOCIATION:(5D01.fsa_assembly.RAST.CDS.2434 or 5D01.fsa_assembly.RAST.CDS.1459)
- AMP + Triphosphate <-> PPi + ADP in the cytosol_0. adenylate kinase Inorganic triphosphate, no gene assigned. PROTEIN_ASSOCIATION:(5D01.fsa_assembly.RAST.CDS.4180 or 5D01.fsa_assembly.RAST.CDS.870)
- PPi + H plus + ATP <-> ADP + Triphosphate in the cytosol_0. polyphosphate kinase, no gene assigned. PROTEIN_ASSOCIATION:5D01.fsa_assembly.RAST.CDS.244
- 2 ATP + Reduced Flavoproteins + 2 CbiII <-> 3 H plus + 2 Triphosphate + 2 Adenosyl cobinamide + Oxidized Flavoproteins in the cytosol_0. rxn42230, no gene assigned. PROTEIN_ASSOCIATION:(5D01.fsa_assembly.RAST.CDS.2434 or 5D01.fsa_assembly.RAST.CDS.1459)
- 2 H plus + O2 + CoproporphyrinogenIII -> 2 H2O + 2 CO2 + ProtoporphyrinogenIX in the cytosol_0. Coproporphyrinogen oxygen oxidoreductasedecarboxylating, no gene assigned. PROTEIN_ASSOCIATION:5D01.fsa_assembly.RAST.CDS.848
- H2O + 2 Acyl sn glycero 3 phosphoglycerol hexadecanoyl <-> H plus + Glycerophosphoglycerol + Palmitate in the cytosol_0. Lysophospholipase L2 2 acylglycerophosphoglycerol n C16 0, no gene assigned. PROTEIN_ASSOCIATION:5D01.fsa_assembly.RAST.CDS.1245
- H plus + ADP + deoxyribose 5 phosphate <-> ATP + Thyminose in the cytosol_0. R02750, no gene assigned. PROTEIN_ASSOCIATION:5D01.fsa_assembly.RAST.CDS.1841
- Adenosylcobinamide GDP + alpha Ribazole <-> H plus + GMP + Calomide in the cytosol_0. R05223, no gene assigned. PROTEIN_ASSOCIATION:5D01.fsa_assembly.RAST.CDS.1252
- H plus + 4 Imidazolone 5 propanoate <-> H2O + Urocanate in the cytosol_0. 4 5 Dihydro 4 oxo 5 imidazolepropanoate hydro lyase, no gene assigned. PROTEIN_ASSOCIATION:(5D01.fsa_assembly.RAST.CDS.2866 or 5D01.fsa_assembly.RAST.CDS.4013 or 5D01.fsa_assembly.RAST.CDS.3861)
- H2O + 1 Acyl sn glycero 3 phosphoethanolamine hexadecanoyl <-> H plus + Glycerophosphoethanolamine + Palmitate in the cytosol_0. Lysophospholipase L1 2 acylglycerophosphoethanolamine n C16 0 periplasm, no gene assigned. PROTEIN_ASSOCIATION:5D01.fsa_assembly.RAST.CDS.1245
- H plus + NADH + 10 methyl trans dodec 2 enoyl ACP -> NAD + 10 methyl dodecanoyl ACP in the cytosol_0. 10 methyl trans dodec 2 enoyl ACP NAD plus oxidoreductase A specific, no gene assigned. PROTEIN_ASSOCIATION:(5D01.fsa_assembly.RAST.CDS.1475 or 5D01.fsa_assembly.RAST.CDS.2169 or 5D01.fsa_assembly.RAST.CDS.2809)
- H plus + Glycine + Lipoylprotein -> CO2 + S Aminomethyldihydrolipoylprotein in the cytosol_0. glycine lipoylprotein oxidoreductase decarboxylating and acceptor aminomethylating, no gene assigned. PROTEIN_ASSOCIATION:5D01.fsa_assembly.RAST.CDS.4066
- Tetrahydrofolate + S Aminomethyldihydrolipoylprotein -> NH3 + 5 10 Methylenetetrahydrofolate + Dihydrolipolprotein in the cytosol_0. S aminomethyldihydrolipoylprotein 6S tetrahydrofolate aminomethyltransferase ammonia forming, no gene assigned. PROTEIN_ASSOCIATION:(5D01.fsa_assembly.RAST.CDS.4065 and 5D01.fsa_assembly.RAST.CDS.4064)
- Glycine + H2O + 5 10 Methylenetetrahydrofolate <-> L Serine + Tetrahydrofolate in the cytosol_0. 5 10 Methylenetetrahydrofolate glycine hydroxymethyltransferase, no gene assigned. PROTEIN_ASSOCIATION:5D01.fsa_assembly.RAST.CDS.2606
- Acetyl CoA + L Serine -> CoA + O Acetyl L serine in the cytosol_0. acetyl CoA L serine O acetyltransferase, no gene assigned. PROTEIN_ASSOCIATION:5D01.fsa_assembly.RAST.CDS.3141
- O Acetyl L serine + H2S2O3 + trdrd -> H plus + L Cysteine + Acetate + Sulfite + trdox in the cytosol_0. O3 acetyl L serine thiosulfate 2 amino 2 carboxyethyltransferase reducing L cysteine forming, no gene assigned. PROTEIN_ASSOCIATION:5D01.fsa_assembly.RAST.CDS.2907
- 2 H plus + Diisotetradecanoylphosphatidylserine -> CO2 + Diisotetradecanoylphosphatidylethanolamine in the cytosol_0. isotetradecanoyl phosphatidylserine decarboxylase, no gene assigned. PROTEIN_ASSOCIATION:5D01.fsa_assembly.RAST.CDS.2087
- H plus + 2 isopropyl 3 oxosuccinate -> CO2 + 4MOP in the cytosol_0. R01652, no gene assigned. PROTEIN_ASSOCIATION:Unknown
- SAICAR <-> H plus + Fumarate + AICAR in the cytosol_0. 1 5 Phosphoribosyl 5 amino 4 N succinocarboxamide imidazole AMP lyase, no gene assigned. PROTEIN_ASSOCIATION:5D01.fsa_assembly.RAST.CDS.2317
- 2 H plus + 1 octadecanoyl sn glycerol 3 phosphate + Octadecanoyl ACP -> ACP + 1 2 dioctadecanoyl sn glycerol 3 phosphate in the cytosol_0. 1 octadecanoyl sn glycerol 3 phosphate O acyltransferase n C18 0, no gene assigned. PROTEIN_ASSOCIATION:5D01.fsa_assembly.RAST.CDS.1257
- H2O + 1 Acyl sn glycero 3 phosphoglycerol dodecanoyl <-> H plus + ddca + Glycerophosphoglycerol in the cytosol_0. Lysophospholipase L1 2 acylglycerophosphoglycerol n C12 0 periplasm, no gene assigned. PROTEIN_ASSOCIATION:5D01.fsa_assembly.RAST.CDS.1245
- H plus + Hexadecenoyl ACP + 1 hexadec 9 enoyl sn glycerol 3 phosphate -> ACP + 1 2 dihexadec 9 enoyl sn glycerol 3 phosphate in the cytosol_0. 1 hexadec 7 enoyl sn glycerol 3 phosphate O acyltransferase n C16 1, no gene assigned. PROTEIN_ASSOCIATION:5D01.fsa_assembly.RAST.CDS.1257
- CTP + 1 2 dihexadec 9 enoyl sn glycerol 3 phosphate -> PPi + H plus + CDP 1 2 dihexadec 9 enoylglycerol in the cytosol_0. CDP diacylglycerol synthetase n C16 1, no gene assigned. PROTEIN_ASSOCIATION:5D01.fsa_assembly.RAST.CDS.3623
- H2O + N Formylkynurenine <-> H plus + Formate + L Kynurenine in the cytosol_0. N Formyl L kynurenine amidohydrolase, no gene assigned. PROTEIN_ASSOCIATION:5D01.fsa_assembly.RAST.CDS.1733
- H2O + S Formylglutathione <-> H plus + GSH + Formate in the cytosol_0. S Formylglutathione hydrolase, no gene assigned. PROTEIN_ASSOCIATION:5D01.fsa_assembly.RAST.CDS.719
- R S Lactoylglutathione <-> GSH + 2 Oxopropanal in the cytosol_0. S Lactoylglutathione methylglyoxal lyase isomerizing, no gene assigned. PROTEIN_ASSOCIATION:(5D01.fsa_assembly.RAST.CDS.3649 or 5D01.fsa_assembly.RAST.CDS.3665)
- H2O + NAD + AIR <-> 4 H plus + NADH + 2 Formate + 4 Amino 5 phosphomethyl 2 methylpyrimidine in the cytosol_0. 4 amino 2 methyl 5 phosphomethylpyrimidine synthetase, no gene assigned. PROTEIN_ASSOCIATION:5D01.fsa_assembly.RAST.CDS.924
- S Adenosyl L methionine + AIR <-> H plus + Formate + L Methionine + 5 Deoxyadenosine + 4 Amino 5 phosphomethyl 2 methylpyrimidine + CO in the cytosol_0. thiC gene name, no gene assigned. PROTEIN_ASSOCIATION:5D01.fsa_assembly.RAST.CDS.924
- ATP + H2O + L Methionine -> PPi + H plus + Phosphate + S Adenosyl L methionine in the cytosol_0. ATP L methionine S adenosyltransferase, no gene assigned. PROTEIN_ASSOCIATION:5D01.fsa_assembly.RAST.CDS.2825
- S Adenosyl L methionine + Homocysteine -> H plus + S Adenosyl homocysteine + L Methionine in the cytosol_0. S Adenosyl L methionine L homocysteine S methyltransferase, no gene assigned. PROTEIN_ASSOCIATION:5D01.fsa_assembly.RAST.CDS.2253
- S Adenosyl L methionine + trans Aconitate <-> S Adenosyl homocysteine + E 3 Methoxycarbonylpent 2 enedioate in the cytosol_0. S adenosyl L methionine E prop 1 ene 1 2 3 tricarboxylate 2 O methyltransferase, no gene assigned. PROTEIN_ASSOCIATION:5D01.fsa_assembly.RAST.CDS.2787
- S Adenosyl L methionine + 2 Octaprenyl 6 hydroxyphenol <-> H plus + S Adenosyl homocysteine + 2 Octaprenyl 6 methoxyphenol in the cytosol_0. S adenosyl L methionine 3 all trans octaprenylbenzene 1 2 diol 2 O methyltransferase, no gene assigned. PROTEIN_ASSOCIATION:(5D01.fsa_assembly.RAST.CDS.1874 or 5D01.fsa_assembly.RAST.CDS.1874)
- H plus + S Adenosyl homocysteine + Dimethylglycine -> S Adenosyl L methionine + Sarcosine in the cytosol_0. S adenosyl L methionine sarcosine N methyltransferase, no gene assigned. PROTEIN_ASSOCIATION:Unknown
- 2 S Adenosyl L methionine + CoproporphyrinogenIII -> 2 CO2 + 2 L Methionine + ProtoporphyrinogenIX + 2 5 Deoxyadenosine in the cytosol_0. coproporphyrinogen III S adenosyl L methionine oxidoreductasedecarboxylating, no gene assigned. PROTEIN_ASSOCIATION:5D01.fsa_assembly.RAST.CDS.827
- H2O + L Methionine + trdox <-> trdrd + L Methionine S oxide in the cytosol_0. L methionine oxidized thioredoxin S oxidoreductase, no gene assigned. PROTEIN_ASSOCIATION:(5D01.fsa_assembly.RAST.CDS.1671 or (5D01.fsa_assembly.RAST.CDS.1842 or 5D01.fsa_assembly.RAST.CDS.1974))
- H2S2O3 + trdrd + O Acetyl L homoserine -> H plus + Acetate + Homocysteine + Sulfite + trdox in the cytosol_0. O acetyl L homoserine acetate lyase L homocysteine forming, no gene assigned. PROTEIN_ASSOCIATION:(5D01.fsa_assembly.RAST.CDS.1261 or 5D01.fsa_assembly.RAST.CDS.2675)
- H2O + 2 tetradecanoyl sn glycerol 3 phosphate <-> 2 H plus + Glycerol 3 phosphate + Myristic acid in the cytosol_0. Lysophospholipase L2 2 acylglycerophosphotidate n C14 0, no gene assigned. PROTEIN_ASSOCIATION:5D01.fsa_assembly.RAST.CDS.1245
- NAD + R 3 Hydroxybutanoate <-> H plus + NADH + Acetoacetate in the cytosol_0. 3 Hydroxybutanoate NAD plus oxidoreductase, no gene assigned. PROTEIN_ASSOCIATION:(5D01.fsa_assembly.RAST.CDS.378 or 5D01.fsa_assembly.RAST.CDS.281 or 5D01.fsa_assembly.RAST.CDS.1397)
- H plus + ATP + dUMP <-> ADP + dUDP in the cytosol_0. ATP dUMP phosphotransferase, no gene assigned. PROTEIN_ASSOCIATION:5D01.fsa_assembly.RAST.CDS.4133
- NADP + Hg <-> H plus + NADPH + Hg2 plus in the cytosol_0. Hg NADP plus oxidoreductase, no gene assigned. PROTEIN_ASSOCIATION:5D01.fsa_assembly.RAST.CDS.901
- H plus + H2O + Deoxycytidine -> NH3 + Deoxyuridine in the cytosol_0. Deoxycytidine aminohydrolase, no gene assigned. PROTEIN_ASSOCIATION:5D01.fsa_assembly.RAST.CDS.2610
- ATP + Deoxyuridine -> H plus + ADP + dUMP in the cytosol_0. ATP deoxyuridine 5 phosphotransferase, no gene assigned. PROTEIN_ASSOCIATION:5D01.fsa_assembly.RAST.CDS.3475
- H plus + NADPH + 1 Hydroxy 2 methyl 2 butenyl 4 diphosphate -> H2O + NADP + Isopentenyldiphosphate in the cytosol_0. isopentenyl diphosphate NADP plus oxidoreductase, no gene assigned. PROTEIN_ASSOCIATION:5D01.fsa_assembly.RAST.CDS.1567
- Farnesyldiphosphate + Isopentenyldiphosphate -> PPi + H plus + trans trans cis Geranylgeranyl diphosphate in the cytosol_0. Farnesyl diphosphate Isopentenyl diphosphate farnesyl cistransferase, no gene assigned. PROTEIN_ASSOCIATION:5D01.fsa_assembly.RAST.CDS.3622
- H plus + NADH + 9 methyl trans dec 2 enoyl ACP -> NAD + 9 methyl decanoyl ACP in the cytosol_0. 9 methyl trans dec 2 enoyl ACP NAD plus oxidoreductase A specific, no gene assigned. PROTEIN_ASSOCIATION:(5D01.fsa_assembly.RAST.CDS.1475 or 5D01.fsa_assembly.RAST.CDS.2169 or 5D01.fsa_assembly.RAST.CDS.2809)
- H2O + Glycerophosphoserine <-> H plus + L Serine + Glycerol 3 phosphate in the cytosol_0. Glycerophosphodiester phosphodiesterase Glycerophosphoserine, no gene assigned. PROTEIN_ASSOCIATION:(5D01.fsa_assembly.RAST.CDS.1432 or 5D01.fsa_assembly.RAST.CDS.685 or 5D01.fsa_assembly.RAST.CDS.3555)
- L Serine + CDP 1 2 diisohexadecanoylglycerol -> 2 H plus + CMP + Diisohexadecanoylphosphatidylserine in the cytosol_0. isohexadecanoyl CDPdiacylglycerol serine O phosphatidyltransferase, no gene assigned. PROTEIN_ASSOCIATION:5D01.fsa_assembly.RAST.CDS.2086
- 2 H plus + Glycerol 3 phosphate + Tetradecenoyl ACP -> ACP + 1 tetradec 7 enoyl sn glycerol 3 phosphate in the cytosol_0. glycerol 3 phosphate acyltransferase C14 1, no gene assigned. PROTEIN_ASSOCIATION:(5D01.fsa_assembly.RAST.CDS.3282 or 5D01.fsa_assembly.RAST.CDS.3119)
- H2O + 1 tetradec 7 enoyl sn glycerol 3 phosphate -> 2 H plus + Glycerol 3 phosphate + tetradecenoate in the cytosol_0. Lysophospholipase L1 2 acylglycerophosphotidate n C14 1 periplasm, no gene assigned. PROTEIN_ASSOCIATION:5D01.fsa_assembly.RAST.CDS.1245
- H plus + NADH + 4 methyl trans pent 2 enoyl ACP -> NAD + 4 methyl pentanoyl ACP in the cytosol_0. 4 methyl trans pent 2 enoyl ACP NAD plus oxidoreductase A specific, no gene assigned. PROTEIN_ASSOCIATION:(5D01.fsa_assembly.RAST.CDS.2169 or 5D01.fsa_assembly.RAST.CDS.1475 or 5D01.fsa_assembly.RAST.CDS.2809)
- UDP N acetylglucosamine + H2O + 2 NAD <-> 3 H plus + 2 NADH + UDP N acetyl D glucosaminouronate in the cytosol_0. UDP N acetyl D glucosamine NAD plus 6 oxidoreductase, no gene assigned. PROTEIN_ASSOCIATION:5D01.fsa_assembly.RAST.CDS.2049
- H plus + NADH + 12 methyl trans tridec 2 enoyl ACP -> NAD + 12 methyl tridecanoyl ACP in the cytosol_0. 12 methyl trans tridec 2 enoyl ACP NAD plus oxidoreductase A specific, no gene assigned. PROTEIN_ASSOCIATION:(5D01.fsa_assembly.RAST.CDS.2809 or 5D01.fsa_assembly.RAST.CDS.2169 or 5D01.fsa_assembly.RAST.CDS.1475)
- H plus + 4 Carboxymuconolactone -> CO2 + 3 oxoadipate enol lactone in the cytosol_0. 4 Carboxymuconolactone carboxy lyase, no gene assigned. PROTEIN_ASSOCIATION:(5D01.fsa_assembly.RAST.CDS.3522 or 5D01.fsa_assembly.RAST.CDS.322 or 5D01.fsa_assembly.RAST.CDS.3523 or 5D01.fsa_assembly.RAST.CDS.2295)
- H2O + 3 oxoadipate enol lactone -> H plus + 3 Oxoadipate in the cytosol_0. 4 carboxymethylbut 3 en 4 olide enol lactonohydrolase, no gene assigned. PROTEIN_ASSOCIATION:(5D01.fsa_assembly.RAST.CDS.3831 or 5D01.fsa_assembly.RAST.CDS.2803)
- IMP + H2O + NAD <-> H plus + NADH + XMP in the cytosol_0. IMP NAD plus oxidoreductase, no gene assigned. PROTEIN_ASSOCIATION:5D01.fsa_assembly.RAST.CDS.1417
- 4 Carboxymuconolactone <-> H plus + 3 Carboxy cis cis muconate in the cytosol_0. 2 Carboxy 2 5 dihydro 5 oxofuran 2 acetate lyase decyclizing, no gene assigned. PROTEIN_ASSOCIATION:5D01.fsa_assembly.RAST.CDS.2801
- H plus + Glycine + Succinyl CoA -> CoA + CO2 + 5 Aminolevulinate in the cytosol_0. succinyl CoA glycine C succinyltransferase decarboxylating, no gene assigned. PROTEIN_ASSOCIATION:5D01.fsa_assembly.RAST.CDS.2463
- 2 5 Aminolevulinate -> H plus + 2 H2O + Porphobilinogen in the cytosol_0. 5 aminolevulinate hydro lyase adding 5 aminolevulinate and cyclizing porphobilinogen forming, no gene assigned. PROTEIN_ASSOCIATION:5D01.fsa_assembly.RAST.CDS.1366
- Homocysteine + S Methyl L methionine <-> H plus + 2 L Methionine in the cytosol_0. S methylmethionine homocysteine transmethylase, no gene assigned. PROTEIN_ASSOCIATION:5D01.fsa_assembly.RAST.CDS.2253
- H2O + L Methionine + trdox <-> trdrd + L Methionine R S oxide in the cytosol_0. L methionine thioredoxin disulfide S oxidoreductase L methionine R S oxide forming, no gene assigned. PROTEIN_ASSOCIATION:5D01.fsa_assembly.RAST.CDS.1671
- trdrd + APS -> H plus + AMP + Sulfite + trdox in the cytosol_0. AMP sulfite thioredoxin disulfide oxidoreductaseadenosine 5 phosphosulfate forming, no gene assigned. PROTEIN_ASSOCIATION:5D01.fsa_assembly.RAST.CDS.3583
- NAD + L Pipecolate <-> 2 H plus + NADH + delta1 Piperideine 2 carboxylate in the cytosol_0. L Pipecolate NAD plus 2 oxidoreductase, no gene assigned. PROTEIN_ASSOCIATION:5D01.fsa_assembly.RAST.CDS.3838
- 2 H plus + NADH + O2 + Precorrin 3A -> H2O + NAD + Precorrin 3B in the cytosol_0. precorrin 3A NADH oxygen oxidoreductase 20 hydroxylating, no gene assigned. PROTEIN_ASSOCIATION:5D01.fsa_assembly.RAST.CDS.2429
- H plus + L Dopa -> CO2 + Dopamine in the cytosol_0. 3 4 Dihydroxy L phenylalanine carboxy lyase, no gene assigned. PROTEIN_ASSOCIATION:(5D01.fsa_assembly.RAST.CDS.745 or 5D01.fsa_assembly.RAST.CDS.778)
- NAD + 3 Phosphoglycerate <-> H plus + NADH + 3 Phosphonooxypyruvate in the cytosol_0. 3 Phospho D glycerate NAD plus 2 oxidoreductase, no gene assigned. PROTEIN_ASSOCIATION:(5D01.fsa_assembly.RAST.CDS.2990 or 5D01.fsa_assembly.RAST.CDS.4044 or 5D01.fsa_assembly.RAST.CDS.2386 or 5D01.fsa_assembly.RAST.CDS.3474)
- 2 H plus + Dianteisoheptadecanoylphosphatidylserine -> CO2 + Dianteisoheptadecanoylphosphatidylethanolamine in the cytosol_0. anteisoheptadecanoyl phosphatidylserine decarboxylase, no gene assigned. PROTEIN_ASSOCIATION:5D01.fsa_assembly.RAST.CDS.2087
- CMP KDO + KDO lipid IVA <-> H plus + CMP + kdo2 lipid iva in the cytosol_0. CMP 3 deoxy D manno oct 2 ulosonate KDO lipid IVA 3 deoxy D manno oct 2 ulosonate transferase, no gene assigned. PROTEIN_ASSOCIATION:(5D01.fsa_assembly.RAST.CDS.2632 or 5D01.fsa_assembly.RAST.CDS.1713)
- H plus + H2O + L 2 Lysophosphatidylethanolamine -> Glycerophosphoethanolamine + ocdca in the cytosol_0. Lysophospholipase L1 2 acylglycerophosphoethanolamine n C18 0 periplasm, no gene assigned. PROTEIN_ASSOCIATION:5D01.fsa_assembly.RAST.CDS.1245
- H2O + Glycerophosphoethanolamine -> H plus + Glycerol 3 phosphate + Aminoethanol in the cytosol_0. sn Glycero 3 phosphoethanolamine glycerophosphohydrolase, no gene assigned. PROTEIN_ASSOCIATION:(5D01.fsa_assembly.RAST.CDS.1432 or 5D01.fsa_assembly.RAST.CDS.3555 or 5D01.fsa_assembly.RAST.CDS.685)
- H plus + NADH + 2E Hexadecenoyl acp -> NAD + hexadecanoyl acp in the cytosol_0. Hexadecanoyl acyl carrier protein malonyl CoA C acyltransferasedecarboxylating oxoacyl and enoyl reducing, no gene assigned. PROTEIN_ASSOCIATION:(5D01.fsa_assembly.RAST.CDS.1475 or 5D01.fsa_assembly.RAST.CDS.2169 or 5D01.fsa_assembly.RAST.CDS.2809)
- Malonyl acyl carrierprotein + hexadecanoyl acp -> CO2 + ACP + 3 Oxooctodecanoyl ACP in the cytosol_0. 3 Oxooctodecanoyl ACP malonyl acyl carrier protein C acyltransferase decarboxylating, no gene assigned. PROTEIN_ASSOCIATION:(5D01.fsa_assembly.RAST.CDS.2810 or 5D01.fsa_assembly.RAST.CDS.3120)
- 2 H plus + NADH + 2E Tetradecenoyl acp -> NAD + Myristoyl ACP in the cytosol_0. Tetradecanoyl acyl carrier protein malonyl CoA C acyltransferasedecarboxylating oxoacyl and enoyl reducing, no gene assigned. PROTEIN_ASSOCIATION:(5D01.fsa_assembly.RAST.CDS.2809 or 5D01.fsa_assembly.RAST.CDS.1475 or 5D01.fsa_assembly.RAST.CDS.2169)
- Myristoyl ACP + Malonyl acyl carrierprotein -> CO2 + ACP + 3 oxohexadecanoyl acp in the cytosol_0. Tetradecanoyl acyl carrier protein malonyl acyl carrier protein C acyltransferase decarboxylating, no gene assigned. PROTEIN_ASSOCIATION:(5D01.fsa_assembly.RAST.CDS.2810 or 5D01.fsa_assembly.RAST.CDS.3120)
- NADP + R 3 hydroxypalmitoyl acyl carrierprotein <-> NADPH + 3 oxohexadecanoyl acp in the cytosol_0. 3R 3 Hydroxypalmitoyl acyl carrier protein NADP plus oxidoreductase, no gene assigned. PROTEIN_ASSOCIATION:5D01.fsa_assembly.RAST.CDS.3118
- Myristoyl ACP + Lauroyl KDO2 lipid IVA -> ACP + kdo2 lipid a in the cytosol_0. R05075, no gene assigned. PROTEIN_ASSOCIATION:Unknown
- 3 H plus + ADP L glycero D manno heptose + kdo2 lipid a -> ADP + heptosyl kdo2 lipidA in the cytosol_0. RXN0 5118c, no gene assigned. PROTEIN_ASSOCIATION:Unknown
- ADP L glycero D manno heptose + heptosyl kdo2 lipidA -> ADP + heptosyl heptosyl kdo2 lipidA in the cytosol_0. RXN0 5061c, no gene assigned. PROTEIN_ASSOCIATION:Unknown
- ATP + heptosyl heptosyl kdo2 lipidA -> 4 H plus + ADP + phospho heptosyl heptosyl kdo2 lipidA in the cytosol_0. LPS heptose kinase I LPS core synthesis, no gene assigned. PROTEIN_ASSOCIATION:Unknown
- H2O + 1 Acyl sn glycero 3 phosphoethanolamine tetradec 7 enoyl <-> H plus + Glycerophosphoethanolamine + tetradecenoate in the cytosol_0. Lysophospholipase L1 2 acylglycerophosphoethanolamine n C14 1 periplasm, no gene assigned. PROTEIN_ASSOCIATION:5D01.fsa_assembly.RAST.CDS.1245
- NADP + Pantoate <-> H plus + NADPH + 2 Dehydropantoate in the cytosol_0. Pantoate NADP plus 2 oxidoreductase, no gene assigned. PROTEIN_ASSOCIATION:5D01.fsa_assembly.RAST.CDS.2542
- H plus + NADH + 14 methyl trans hexa dec 2 enoyl ACP -> NAD + 14 methyl hexa decanoyl ACP in the cytosol_0. 14 methyl trans hexa dec 2 enoyl ACP NAD plus oxidoreductase A specific, no gene assigned. PROTEIN_ASSOCIATION:(5D01.fsa_assembly.RAST.CDS.2169 or 5D01.fsa_assembly.RAST.CDS.1475 or 5D01.fsa_assembly.RAST.CDS.2809)
- Nicotinate ribonucleotide + Dimethylbenzimidazole <-> H plus + Niacin + alpha Ribazole 5 phosphate in the cytosol_0. Nicotinate nucleotide dimethylbenzimidazole phospho D ribosyltransferase, no gene assigned. PROTEIN_ASSOCIATION:5D01.fsa_assembly.RAST.CDS.1253
- 2 H plus + Siroheme <-> Sirohydrochlorin + Fe2 plus in the cytosol_0. S Adenosyl L methionine uroporphyrin III C methyltransferase, no gene assigned. PROTEIN_ASSOCIATION:(5D01.fsa_assembly.RAST.CDS.187 or 5D01.fsa_assembly.RAST.CDS.3586)
- H plus + NAD + 2 Fe2 plus <-> NADH + 2 fe3 in the cytosol_0. Fe2 plus NAD plus oxidoreductase, no gene assigned. PROTEIN_ASSOCIATION:Unknown
- NAD + L Threonine <-> H plus + NADH + L 2 Amino acetoacetate in the cytosol_0. L threonine NAD plus oxidoreductase, no gene assigned. PROTEIN_ASSOCIATION:(5D01.fsa_assembly.RAST.CDS.93 or 5D01.fsa_assembly.RAST.CDS.2988)
- H plus + H2O + Cytidine -> NH3 + Uridine in the cytosol_0. Cytidine aminohydrolase, no gene assigned. PROTEIN_ASSOCIATION:5D01.fsa_assembly.RAST.CDS.2610
- NAD + D Mannitol <-> H plus + NADH + D Fructose in the cytosol_0. D Mannitol NAD plus 2 oxidoreductase, no gene assigned. PROTEIN_ASSOCIATION:5D01.fsa_assembly.RAST.CDS.3806
- 2 H plus + phosphatidylserine ditetradec 7 enoyl -> CO2 + phosphatidylethanolamine ditetradec 7 enoyl in the cytosol_0. Phosphatidylserine decarboxylase n C14 1, no gene assigned. PROTEIN_ASSOCIATION:5D01.fsa_assembly.RAST.CDS.2087
- NADP + dTDP rhamnose <-> H plus + NADPH + dTDP 4 oxo L rhamnose in the cytosol_0. dTDP 6 deoxy L mannose NADP plus 4 oxidoreductase, no gene assigned. PROTEIN_ASSOCIATION:5D01.fsa_assembly.RAST.CDS.1952
- H2O + 1 Acyl sn glycero 3 phosphoglycerol tetradecanoyl <-> H plus + Glycerophosphoglycerol + Myristic acid in the cytosol_0. Lysophospholipase L1 2 acylglycerophosphoglycerol n C14 0 periplasm, no gene assigned. PROTEIN_ASSOCIATION:5D01.fsa_assembly.RAST.CDS.1245
- 3 H plus + Precorrin 8 <-> Hydrogenobyrinate in the cytosol_0. Precorrin 8X 11 12 methylmutase, no gene assigned. PROTEIN_ASSOCIATION:5D01.fsa_assembly.RAST.CDS.2428
- 2 ATP + 2 H2O + 2 L Glutamine + Hydrogenobyrinate -> 2 H plus + 2 ADP + 2 Phosphate + 2 L Glutamate + Hydrogenobyrinate diamide in the cytosol_0. R05224, no gene assigned. PROTEIN_ASSOCIATION:5D01.fsa_assembly.RAST.CDS.2421
- ATP + L Glutamate + Tetrahydrofolate -> H plus + ADP + Phosphate + THF L glutamate in the cytosol_0. Tetrahydrofolate L glutamate gamma ligase ADP forming, no gene assigned. PROTEIN_ASSOCIATION:5D01.fsa_assembly.RAST.CDS.711
- 2 H plus + H2O + 3 Ureidoisobutyrate -> CO2 + NH3 + 3 Aminoisobutanoate in the cytosol_0. 3 Ureidoisobutyrate amidohydrolase, no gene assigned. PROTEIN_ASSOCIATION:5D01.fsa_assembly.RAST.CDS.4075
- NAD + Glycerate <-> H plus + NADH + Hydroxypyruvate in the cytosol_0. D Glycerate NAD plus 2 oxidoreductase, no gene assigned. PROTEIN_ASSOCIATION:5D01.fsa_assembly.RAST.CDS.3366
- NADP + Precorrin 6B <-> H plus + NADPH + Precorrin 6A in the cytosol_0. precorrin 6Y NADP plus oxidoreductase, no gene assigned. PROTEIN_ASSOCIATION:5D01.fsa_assembly.RAST.CDS.2425
- NADP + Dihydrofolate <-> H plus + NADPH + Folate in the cytosol_0. dihydrofolate NADP plus oxidoreductase, no gene assigned. PROTEIN_ASSOCIATION:5D01.fsa_assembly.RAST.CDS.942
- NADP + 2 3 Dihydroxy isovalerate <-> H plus + NADPH + 2 Oxo 3 hydroxyisovalerate in the cytosol_0. 2 3 Dihydroxy 3 methylbutanoate NADP plus oxidoreductase isomerizing, no gene assigned. PROTEIN_ASSOCIATION:5D01.fsa_assembly.RAST.CDS.2693
- H plus + NADH + 4 methyl trans hex 2 enoyl ACP -> NAD + 4 methyl hexanoyl ACP in the cytosol_0. 4 methyl trans hex 2 enoyl ACP NAD plus oxidoreductase A specific, no gene assigned. PROTEIN_ASSOCIATION:(5D01.fsa_assembly.RAST.CDS.2809 or 5D01.fsa_assembly.RAST.CDS.2169 or 5D01.fsa_assembly.RAST.CDS.1475)
- H plus + H2O + met L ala L <-> L Alanine + L Methionine in the cytosol_0. methionyl aminopeptidase, no gene assigned. PROTEIN_ASSOCIATION:(5D01.fsa_assembly.RAST.CDS.696 or 5D01.fsa_assembly.RAST.CDS.2097 or 5D01.fsa_assembly.RAST.CDS.4152 or 5D01.fsa_assembly.RAST.CDS.371 or 5D01.fsa_assembly.RAST.CDS.732)
- H2O + ala L asp L <-> L Aspartate + L Alanine in the cytosol_0. RXN0 6975c, no gene assigned. PROTEIN_ASSOCIATION:(5D01.fsa_assembly.RAST.CDS.696 or 5D01.fsa_assembly.RAST.CDS.2097 or 5D01.fsa_assembly.RAST.CDS.4152 or 5D01.fsa_assembly.RAST.CDS.371 or 5D01.fsa_assembly.RAST.CDS.732)
- L Alanine <-> D Alanine in the cytosol_0. alanine racemase, no gene assigned. PROTEIN_ASSOCIATION:5D01.fsa_assembly.RAST.CDS.3561
- H2O + two linked disacharide pentapeptide and tetrapeptide murein units uncrosslinked middle of chain <-> two linked disacharide tetrapeptide murein units uncrosslinked middle of chain + D Alanine in the cytosol_0. murein D D carboxypeptidase murein5p4p periplasm, no gene assigned. PROTEIN_ASSOCIATION:(5D01.fsa_assembly.RAST.CDS.4134 or 5D01.fsa_assembly.RAST.CDS.842 or 5D01.fsa_assembly.RAST.CDS.4093)
- ATP + 2 D Alanine -> H plus + ADP + Phosphate + Ala in the cytosol_0. D alanine D alanine ligase ADP forming, no gene assigned. PROTEIN_ASSOCIATION:5D01.fsa_assembly.RAST.CDS.345
- 2 H plus + Glycerol 3 phosphate + Palmitoyl ACP -> ACP + 1 hexadecanoyl sn glycerol 3 phosphate in the cytosol_0. glycerol 3 phosphate acyltransferase C16 0, no gene assigned. PROTEIN_ASSOCIATION:(5D01.fsa_assembly.RAST.CDS.3282 or 5D01.fsa_assembly.RAST.CDS.3119)
- H plus + NADH + 8 methyl trans non 2 enoyl ACP -> NAD + 8 methyl nonanoyl ACP in the cytosol_0. 8 methyl trans non 2 enoyl ACP NAD plus oxidoreductase A specific, no gene assigned. PROTEIN_ASSOCIATION:(5D01.fsa_assembly.RAST.CDS.2809 or 5D01.fsa_assembly.RAST.CDS.1475 or 5D01.fsa_assembly.RAST.CDS.2169)
- H plus + 5 Hydroxy L tryptophan -> CO2 + Serotonin in the cytosol_0. 5 Hydroxy L tryptophan decarboxy lyase, no gene assigned. PROTEIN_ASSOCIATION:(5D01.fsa_assembly.RAST.CDS.778 or 5D01.fsa_assembly.RAST.CDS.745)
- 2 H plus + phosphatidylserine dioctadec 11 enoyl -> CO2 + phosphatidylethanolamine dioctadec 11 enoyl in the cytosol_0. Phosphatidylserine decarboxylase n C18 1, no gene assigned. PROTEIN_ASSOCIATION:5D01.fsa_assembly.RAST.CDS.2087
- H plus + H2O + Guanine -> NH3 + XAN in the cytosol_0. Guanine aminohydrolase, no gene assigned. PROTEIN_ASSOCIATION:(5D01.fsa_assembly.RAST.CDS.2756 or 5D01.fsa_assembly.RAST.CDS.1287 or 5D01.fsa_assembly.RAST.CDS.3706 or 5D01.fsa_assembly.RAST.CDS.203)
- H2O + NAD + XAN -> H plus + NADH + Urate in the cytosol_0. xanthine NAD plus oxidoreductase, no gene assigned. PROTEIN_ASSOCIATION:(5D01.fsa_assembly.RAST.CDS.200 and 5D01.fsa_assembly.RAST.CDS.200 and 5D01.fsa_assembly.RAST.CDS.201)
- 4 H plus + UroporphyrinogenIII -> 4 CO2 + CoproporphyrinogenIII in the cytosol_0. Uroporphyrinogen III carboxy lyase, no gene assigned. PROTEIN_ASSOCIATION:5D01.fsa_assembly.RAST.CDS.852
- 5 H plus + Acetyl CoA + Succinyl CoA -> CoA + 3 Oxoadipyl CoA in the cytosol_0. Succinyl CoA acetyl CoA C acyltransferase, no gene assigned. PROTEIN_ASSOCIATION:5D01.fsa_assembly.RAST.CDS.767
- H2O + 2 Acyl sn glycero 3 phosphoethanolamine hexadec 9 enoyl <-> H plus + Glycerophosphoethanolamine + hexadecenoate in the cytosol_0. Lysophospholipase L2 2 acylglycerophosphoethanolamine n C16 1, no gene assigned. PROTEIN_ASSOCIATION:5D01.fsa_assembly.RAST.CDS.1245
- H plus + 5 Carboxy 2 oxohept 3 enedioate -> CO2 + 2 Hydroxyhepta 2 4 dienedioate in the cytosol_0. 5 oxopent 3 ene 1 2 5 tricarboxylate carboxy lyase, no gene assigned. PROTEIN_ASSOCIATION:(5D01.fsa_assembly.RAST.CDS.1529 or 5D01.fsa_assembly.RAST.CDS.1529)
- 2 Hydroxyhepta 2 4 dienedioate -> 2 Oxohept 3 enedioate in the cytosol_0. R04134, no gene assigned. PROTEIN_ASSOCIATION:5D01.fsa_assembly.RAST.CDS.1529
- H plus + NADH + 2E Hexenoyl acp -> NAD + Hexanoyl ACP in the cytosol_0. Hexanoyl acyl carrier protein malonyl CoA C acyltransferasedecarboxylating oxoacyl and enoyl reducing, no gene assigned. PROTEIN_ASSOCIATION:(5D01.fsa_assembly.RAST.CDS.1475 or 5D01.fsa_assembly.RAST.CDS.2169 or 5D01.fsa_assembly.RAST.CDS.2809)
- 2 H plus + NADH + beta Alanine <-> H2O + NAD + 3 Aminopropanal in the cytosol_0. 3 aminopropanal NAD plus oxidoreductase, no gene assigned. PROTEIN_ASSOCIATION:(5D01.fsa_assembly.RAST.CDS.2025 or 5D01.fsa_assembly.RAST.CDS.3834 or 5D01.fsa_assembly.RAST.CDS.3745 or 5D01.fsa_assembly.RAST.CDS.1658 or 5D01.fsa_assembly.RAST.CDS.1542 or 5D01.fsa_assembly.RAST.CDS.1164 or 5D01.fsa_assembly.RAST.CDS.589 or 5D01.fsa_assembly.RAST.CDS.2296 or 5D01.fsa_assembly.RAST.CDS.4158 or 5D01.fsa_assembly.RAST.CDS.15)
- H plus + FAD + Hexanoyl CoA <-> FADH2 + 2E Hexenoyl CoA in the cytosol_0. Hexanoyl CoA acceptor 2 3 oxidoreductase, no gene assigned. PROTEIN_ASSOCIATION:(5D01.fsa_assembly.RAST.CDS.2268 or (5D01.fsa_assembly.RAST.CDS.1110 or 5D01.fsa_assembly.RAST.CDS.2623 or 5D01.fsa_assembly.RAST.CDS.2598 or 5D01.fsa_assembly.RAST.CDS.2136 or 5D01.fsa_assembly.RAST.CDS.4061 or 5D01.fsa_assembly.RAST.CDS.3310 or 5D01.fsa_assembly.RAST.CDS.3147 or 5D01.fsa_assembly.RAST.CDS.4168 or 5D01.fsa_assembly.RAST.CDS.3437) or (5D01.fsa_assembly.RAST.CDS.1481 or 5D01.fsa_assembly.RAST.CDS.2065))
- S Hydroxyhexanoyl CoA <-> H2O + 2E Hexenoyl CoA in the cytosol_0. S Hydroxyhexanoyl CoA hydro lyase, no gene assigned. PROTEIN_ASSOCIATION:(5D01.fsa_assembly.RAST.CDS.2948 or (5D01.fsa_assembly.RAST.CDS.2349 or 5D01.fsa_assembly.RAST.CDS.3388 or 5D01.fsa_assembly.RAST.CDS.1318 or 5D01.fsa_assembly.RAST.CDS.4165 or 5D01.fsa_assembly.RAST.CDS.1460 or 5D01.fsa_assembly.RAST.CDS.2068 or 5D01.fsa_assembly.RAST.CDS.935 or 5D01.fsa_assembly.RAST.CDS.2722 or 5D01.fsa_assembly.RAST.CDS.2063 or 5D01.fsa_assembly.RAST.CDS.2187 or 5D01.fsa_assembly.RAST.CDS.4236))
- NAD + L Proline <-> 2 H plus + NADH + 1 Pyrroline 5 carboxylate in the cytosol_0. L Proline NAD plus 5 oxidoreductase, no gene assigned. PROTEIN_ASSOCIATION:(5D01.fsa_assembly.RAST.CDS.3472 or 5D01.fsa_assembly.RAST.CDS.2759)
- H2O + 1 hexadec 9 enoyl sn glycerol 3 phosphate <-> 2 H plus + hexadecenoate + Glycerol 3 phosphate in the cytosol_0. Lysophospholipase L1 2 acylglycerophosphotidate n C16 1 periplasm, no gene assigned. PROTEIN_ASSOCIATION:5D01.fsa_assembly.RAST.CDS.1245
- 10 Formyltetrahydrofolate + GAR <-> H plus + Tetrahydrofolate + N Formyl GAR in the cytosol_0. 10 Formyltetrahydrofolate 5 phosphoribosylglycinamide formyltransferase, no gene assigned. PROTEIN_ASSOCIATION:5D01.fsa_assembly.RAST.CDS.2241
- 2 H plus + Diisoheptadecanoylphosphatidylserine -> CO2 + Diisoheptadecanoylphosphatidylethanolamine in the cytosol_0. isoheptadecanoyl phosphatidylserine decarboxylase, no gene assigned. PROTEIN_ASSOCIATION:5D01.fsa_assembly.RAST.CDS.2087
- H plus + UDP N acetylglucosamine + HMA -> ACP + UDP 3 O beta hydroxymyristoyl N acetylglucosamine in the cytosol_0. 3 Hydroxytetradecanoly acyl carrier protein UDP N acetyl glucosamine 3 O 3 hydroxytetradecanoyltransferase, no gene assigned. PROTEIN_ASSOCIATION:(5D01.fsa_assembly.RAST.CDS.3630 or (5D01.fsa_assembly.RAST.CDS.3119 or 5D01.fsa_assembly.RAST.CDS.3282))
- H plus + H2O + Deoxyadenosine -> NH3 + Deoxyinosine in the cytosol_0. Deoxyadenosine aminohydrolase, no gene assigned. PROTEIN_ASSOCIATION:5D01.fsa_assembly.RAST.CDS.2613
- Phosphate + Deoxyinosine <-> HYXN + deoxyribose 1 phosphate in the cytosol_0. Deoxyinosine orthophosphate ribosyltransferase, no gene assigned. PROTEIN_ASSOCIATION:5D01.fsa_assembly.RAST.CDS.1062
- Phosphate + Deoxyadenosine <-> Adenine + deoxyribose 1 phosphate in the cytosol_0. Deoxyadenosine orthophosphate ribosyltransferase, no gene assigned. PROTEIN_ASSOCIATION:5D01.fsa_assembly.RAST.CDS.1062
- H2O + AMP <-> Adenine + ribose 5 phosphate in the cytosol_0. AMP phosphoribohydrolase, no gene assigned. PROTEIN_ASSOCIATION:5D01.fsa_assembly.RAST.CDS.1988
- Ribose 1 phosphate <-> ribose 5 phosphate in the cytosol_0. D Ribose 1 5 phosphomutase, no gene assigned. PROTEIN_ASSOCIATION:5D01.fsa_assembly.RAST.CDS.2612
- Phosphate + 5 Methylthioadenosine <-> Adenine + methylthioribose 1 phosphate in the cytosol_0. S methyl 5 thioadenosine phosphate S methyl 5 thio alpha D ribosyl transferase, no gene assigned. PROTEIN_ASSOCIATION:5D01.fsa_assembly.RAST.CDS.303
- PRPP + Adenine -> PPi + H plus + AMP in the cytosol_0. AMP diphosphate phospho D ribosyltransferase, no gene assigned. PROTEIN_ASSOCIATION:5D01.fsa_assembly.RAST.CDS.299
- NAD + Choline <-> H plus + NADH + Betaine aldehyde in the cytosol_0. R08557, no gene assigned. PROTEIN_ASSOCIATION:(5D01.fsa_assembly.RAST.CDS.221 or (5D01.fsa_assembly.RAST.CDS.320 or 5D01.fsa_assembly.RAST.CDS.2799 or 5D01.fsa_assembly.RAST.CDS.1667 or 5D01.fsa_assembly.RAST.CDS.2303 or 5D01.fsa_assembly.RAST.CDS.1980))
- H plus + L Alanine + Pimeloyl CoA -> CoA + CO2 + 8 Amino 7 oxononanoate in the cytosol_0. 6 Carboxyhexanoyl CoA L alanine C carboxyhexanoyltransferase decarboxylating, no gene assigned. PROTEIN_ASSOCIATION:5D01.fsa_assembly.RAST.CDS.2042
- H plus + NADH + trans octadec 2 enoyl acyl carrier protein <-> NAD + Octadecanoyl ACP in the cytosol_0. enoyl acyl carrier protein reductase NADH n C18 0, no gene assigned. PROTEIN_ASSOCIATION:(5D01.fsa_assembly.RAST.CDS.2809 or 5D01.fsa_assembly.RAST.CDS.1475 or 5D01.fsa_assembly.RAST.CDS.2169)
- H plus + ATP + GMP <-> ADP + GDP in the cytosol_0. ATP GMP phosphotransferase, no gene assigned. PROTEIN_ASSOCIATION:5D01.fsa_assembly.RAST.CDS.3262
- H plus + NADPH + n acetylglutamyl phosphate -> Phosphate + NADP + 2 Acetamido 5 oxopentanoate in the cytosol_0. N acetyl L glutamate 5 semialdehyde NADP plus 5 oxidoreductase phosphrylating, no gene assigned. PROTEIN_ASSOCIATION:5D01.fsa_assembly.RAST.CDS.2193
- H plus + NADH + Propanal <-> NAD + Optal in the cytosol_0. Propane 1 3 diol NAD plus 1 oxidoreductase, no gene assigned. PROTEIN_ASSOCIATION:(5D01.fsa_assembly.RAST.CDS.1667 or 5D01.fsa_assembly.RAST.CDS.2799 or 5D01.fsa_assembly.RAST.CDS.320 or 5D01.fsa_assembly.RAST.CDS.1980 or 5D01.fsa_assembly.RAST.CDS.2303)
- 3 H plus + H2O + Allophanate -> 2 CO2 + 2 NH3 in the cytosol_0. urea 1 carboxylate amidohydrolase, no gene assigned. PROTEIN_ASSOCIATION:(5D01.fsa_assembly.RAST.CDS.2415 and 5D01.fsa_assembly.RAST.CDS.2416)
- H plus + 1 2 carboxyphenylamino 1 deoxyribulose 5 phosphate -> H2O + CO2 + Indoleglycerol phosphate in the cytosol_0. 1 2 Carboxyphenylamino 1 deoxy D ribulose 5 phosphate carboxy lyasecyclizing, no gene assigned. PROTEIN_ASSOCIATION:5D01.fsa_assembly.RAST.CDS.2179
- Indoleglycerol phosphate <-> Glyceraldehyde3 phosphate + indol in the cytosol_0. 1S 2R 1 C indol 3 ylglycerol 3 phosphate D glyceraldehyde 3 phosphate lyase, no gene assigned. PROTEIN_ASSOCIATION:(5D01.fsa_assembly.RAST.CDS.2850 and 5D01.fsa_assembly.RAST.CDS.2840)
- 2 Dehydro 3 deoxy D galactonate 6 phosphate <-> Pyruvate + Glyceraldehyde3 phosphate in the cytosol_0. 2 dehydro 3 deoxy D galactonate 6 phosphate D glyceraldehyde 3 phosphate lyase pyruvate forming, no gene assigned. PROTEIN_ASSOCIATION:5D01.fsa_assembly.RAST.CDS.2389
- Acetyl CoA + H2O + Pyruvate -> H plus + CoA + D Citramalate in the cytosol_0. R07399, no gene assigned. PROTEIN_ASSOCIATION:5D01.fsa_assembly.RAST.CDS.2155